One subsystem of SRR9220153.asm1 (Gibbons-Lab/2021_microbiome_course_data), a genome-scale metabolic model of an organism or community that the file does not name: 14 reactions and 14 genes.
The model file names no subsystems; reactions are grouped by the subsystem or pathway that their identifiers have in BiGG, VMH, KEGG or MetaCyc, so a group may be only a fragment of its pathway.

1. 6PHBG_2
   Cellobiose 6 phosphate C12H21O14P + H2O -> D-Glucose 6-phosphate + D-Glucose + 2 H+  (cytosol)
   Genes: k141_55_43 or k141_56_56

2. Beta-fructofuranosidase
   H2O + Alpha,alpha'-Trehalose 6-phosphate <-> D-Fructose + D-Glucose 6-phosphate  (cytosol)
   Genes: k141_265_39

3. Maltose 6  phosphate glucosidase, EC 3.2.1.122
   H2O + Maltose 6'-phosphate <-> D-Glucose 6-phosphate + D-Glucose  (cytosol)
   Genes: k141_265_39 or k141_56_56

4. Beta-glucosidase, EC 3.2.1.21, 3.2.1.74
   Cellobiose + H2O <-> 2 D-Glucose  (cytosol)
   Genes: k141_58_17 or k141_78_24

5. Glycogen synthase  ADPGlc   4 units
   4 ADPglucose -> 4 ADP + Glycogen 4 units linear glucan + 4 H+  (cytosol)
   Genes: k141_214_88

6. 1 4 alpha glucan branching enzyme  glyg4n   bglyg4n
   Glycogen 4 units linear glucan -> Branching glycogen 4 units  (cytosol)
   Genes: k141_214_91

7. Glycogen phosphorylase  4 units
   Branching glycogen 4 units + 4 Phosphate -> 4 D-Glucose 1-phosphate  (cytosol)
   Genes: k141_214_87

8. Glycogen debranching enzyme  bglyg4n   glyg4n
   Branching glycogen 4 units -> Glycogen 4 units linear glucan  (cytosol)
   Genes: k141_214_90

9. Glycogen phosphorylase  4 units
   Glycogen 4 units linear glucan + 4 Phosphate -> 4 D-Glucose 1-phosphate  (cytosol)
   Genes: k141_214_87

10. Isoamylase
   Branching glycogen 4 units + H2O -> Maltotetraose  (cytosol)
   Genes: k141_214_90

11. Alpha glucosidase, EC 3.2.1.20
   H2O + Maltose -> 2 D-Glucose  (cytosol)
   Genes: k141_219_12 or k141_230_34

12. Maltose phosphorylase, EC 2.4.1.8
   Maltose + Phosphate -> Beta D Glucose 1 phosphate + D-Glucose  (cytosol)
   Genes: k141_274_62

13. PGMT_2
   Beta D Glucose 1 phosphate -> D-Glucose 6-phosphate  (cytosol)
   Genes: k141_274_63

14. MNXR86162
   Maltose + Phosphate -> H2O + Maltose 6'-phosphate  (cytosol)
   Genes: k141_165_39

Subsystem: Starch and sucrose metabolism